Metabolic pathways - Paenibacillus sp. E222 (part 5 of 7)
KEGG pathway pezz01100
Organism: Paenibacillus sp. E222 (Prokaryotes > Bacteria > Bacilli > Paenibacillus)
Derived from the reference map by orthology, which does not show that the pathway is active here.

Further reactions
* D-Ribose 5-phosphate + D-Glyceraldehyde 3-phosphate + L-Glutamine <=> Pyridoxal phosphate. D-Ribose 5-phosphate + D-Glyceraldehyde 3-phosphate + L-Glutamine <=> Pyridoxal phosphate + L-Glutamate + 3 H2O + Orthophosphate (R10089, EC 4.3.3.6). Catalysed by pyridoxal 5'-phosphate synthase pdxS subunit: pdxS (HW560_19935); pyridoxal 5'-phosphate synthase pdxT subunit: pdxT (HW560_04945).
* 2-Oxoadipate <=> Glutaryl-CoA. 2-Oxoadipate + CoA + NAD+ <=> Glutaryl-CoA + CO2 + NADH + H+ (R01933, EC 1.2.1.-). Catalysed by dihydrolipoyl dehydrogenase: lpdA; 2-oxoglutarate dehydrogenase E2 component (dihydrolipoamide succinyltransferase): odhB.
* Malonyl-[acyl-carrier protein] + Hexadecanoyl-[acp] <=> 3-Oxostearoyl-[acp]. Hexadecanoyl-[acp] + Malonyl-[acyl-carrier protein] <=> 3-Oxostearoyl-[acp] + Acyl-carrier protein + CO2 (R07762, EC 2.3.1.179). Catalysed by 3-oxoacyl-[acyl-carrier-protein] synthase II: fabF.
* 3-Oxostearoyl-[acp] <=> (3R)-3-Hydroxyoctadecanoyl-[acyl-carrier protein]. 3-Oxostearoyl-[acp] + NADPH + H+ <=> (3R)-3-Hydroxyoctadecanoyl-[acyl-carrier protein] + NADP+ (R07763, EC 1.1.1.100). Catalysed by 3-oxoacyl-[acyl-carrier protein] reductase: HW560_06070, HW560_08150, HW560_11045, HW560_22435, HW560_26635, fabG, HW560_33050.
* (3R)-3-Hydroxyoctadecanoyl-[acyl-carrier protein] <=> (2E)-Octadecenoyl-[acp]. (3R)-3-Hydroxyoctadecanoyl-[acyl-carrier protein] <=> (2E)-Octadecenoyl-[acp] + H2O (R07764, EC 2.3.1.-, 4.2.1.-). Catalysed by 3-hydroxyacyl-[acyl-carrier-protein] dehydratase: fabZ, HW560_30615.
* (2E)-Octadecenoyl-[acp] <=> Octadecanoyl-[acyl-carrier protein]. (2E)-Octadecenoyl-[acp] + NADH + H+ <=> Octadecanoyl-[acyl-carrier protein] + NAD+ (R07765, EC 1.3.1.9). Catalysed by enoyl-[acyl-carrier protein] reductase II: HW560_22065.
* Octanoic acid <=> [Lipoyl-carrier protein E2]-N6-octanoyl-L-lysine. ATP + Octanoic acid + Lipoyl-carrier protein E2 <=> [Lipoyl-carrier protein E2]-N6-octanoyl-L-lysine + AMP + Diphosphate (R12429, EC 6.3.1.20). Catalysed by lipoate---protein ligase: HW560_31115.
* Retinol <=> Retinal. Retinol + NAD+ <=> Retinal + NADH + H+ (R02124, EC 1.1.1.1). Catalysed by S-(hydroxymethyl)glutathione dehydrogenase / alcohol dehydrogenase: HW560_28375, HW560_29745.
* CoA <=> Acyl-carrier protein. CoA + Apo-[acyl-carrier protein] <=> Adenosine 3',5'-bisphosphate + Acyl-carrier protein (R01625, EC 2.7.8.7, 2.7.8.-). Catalysed by holo-[acyl-carrier protein] synthase: acpS (HW560_02060); 4'-phosphopantetheinyl transferase: HW560_06510.
* Acetoacetyl-CoA <=> (S)-3-Hydroxybutanoyl-CoA. (S)-3-Hydroxybutanoyl-CoA + NADP+ <=> Acetoacetyl-CoA + NADPH + H+ (R01976, EC 1.1.1.157). Catalysed by 3-hydroxybutyryl-CoA dehydrogenase: HW560_17670.
* Crotonoyl-CoA <=> Butanoyl-CoA. Butanoyl-CoA + NAD+ <=> Crotonoyl-CoA + NADH + H+ (R01171, EC 1.3.1.44). Catalysed by enoyl-[acyl-carrier protein] reductase / trans-2-enoyl-CoA reductase (NAD+): HW560_12915.
* Propanoyl-CoA <=> Propanoyl phosphate. Propanoyl-CoA + Orthophosphate <=> Propanoyl phosphate + CoA (R00921, EC 2.3.1.8). Catalysed by putative phosphotransacetylase: HW560_26565.
* Propanoyl-CoA <=> Enzyme N6-(S-propyldihydrolipoyl)lysine. Propanoyl-CoA + Enzyme N6-(dihydrolipoyl)lysine <=> CoA + Enzyme N6-(S-propyldihydrolipoyl)lysine (R10998, EC 2.3.1.168). Catalysed by 2-oxoisovalerate dehydrogenase E2 component (dihydrolipoyl transacylase): HW560_17055.
* Fumarate <=> L-Aspartate. L-Aspartate <=> Fumarate + Ammonia (R00490, EC 4.3.1.1). Catalysed by aspartate ammonia-lyase: HW560_32545.
* L-Glutamate <=> L-Glutamine. L-Glutamine + H2O <=> L-Glutamate + Ammonia (R00256, EC 3.5.1.2, 6.3.5.5). Catalysed by glutaminase: glsA (HW560_16350); carbamoyl-phosphate synthase large subunit: carB; carbamoyl-phosphate synthase small subunit: carA; phosphoribosylformylglycinamidine synthase subunit PurQ / glutaminase: purQ.
* 2-Oxoglutaramate <=> 2-Oxoglutarate. 2-Oxoglutaramate + H2O <=> 2-Oxoglutarate + Ammonia (R00269, EC 3.5.1.3). Catalysed by omega-amidase: HW560_17750.
* L-Glutamate <=> D-Glutamate (R00260, EC 5.1.1.3). Catalysed by glutamate racemase: racE (HW560_28255), murI (HW560_29565).
* 2-Oxoglutarate <=> L-Glutamate. 2 L-Glutamate + NADP+ <=> L-Glutamine + 2-Oxoglutarate + NADPH + H+ (R00114, EC 1.4.1.13). Catalysed by glutamate synthase (NADPH) large chain: gltB; glutamate synthase (NADPH) small chain: HW560_19130.
* L-Glutamate <=> (S)-1-Pyrroline-5-carboxylate. (S)-1-Pyrroline-5-carboxylate + NAD+ + 2 H2O <=> L-Glutamate + NADH + H+ (R00707, EC 1.2.1.88). Catalysed by 1-pyrroline-5-carboxylate dehydrogenase: pruA.
* L-erythro-4-Hydroxyglutamate <=> L-1-Pyrroline-3-hydroxy-5-carboxylate. L-1-Pyrroline-3-hydroxy-5-carboxylate + NAD+ + 2 H2O <=> L-erythro-4-Hydroxyglutamate + NADH + H+ (R04444, EC 1.2.1.88). Catalysed by 1-pyrroline-5-carboxylate dehydrogenase: pruA.
* L-erythro-4-Hydroxyglutamate <=> L-1-Pyrroline-3-hydroxy-5-carboxylate. L-1-Pyrroline-3-hydroxy-5-carboxylate + NADP+ + 2 H2O <=> L-erythro-4-Hydroxyglutamate + NADPH + H+ (R04445, EC 1.2.1.88). Catalysed by 1-pyrroline-5-carboxylate dehydrogenase: pruA.
* L-erythro-4-Hydroxyglutamate <=> L-4-Hydroxyglutamate semialdehyde. L-erythro-4-Hydroxyglutamate + NADH + H+ <=> L-4-Hydroxyglutamate semialdehyde + NAD+ + H2O (R05051, EC 1.2.1.88). Catalysed by 1-pyrroline-5-carboxylate dehydrogenase: pruA.
* Pyridoxine <=> Pyridoxine phosphate. ATP + Pyridoxine <=> ADP + Pyridoxine phosphate (R01909, EC 2.7.1.35). Catalysed by pyridoxine kinase: thiD (HW560_09985).
* Glycine <=> L-2-Amino-3-oxobutanoic acid. Acetyl-CoA + Glycine <=> CoA + L-2-Amino-3-oxobutanoic acid (R00371, EC 2.3.1.29). Catalysed by glycine C-acetyltransferase: HW560_21265.
* Glycine <=> L-Threonine. L-Threonine <=> Glycine + Acetaldehyde (R00751, EC 4.1.2.48). Catalysed by threonine aldolase: HW560_23985.
* Acetate <=> Acetyl adenylate. ATP + Acetate <=> Diphosphate + Acetyl adenylate (R00316, EC 6.2.1.1). Catalysed by acetyl-CoA synthetase: acsA, HW560_24950.
* Acetyl adenylate <=> Acetyl-CoA. Acetyl adenylate + CoA <=> AMP + Acetyl-CoA (R00236, EC 6.2.1.1). Catalysed by acetyl-CoA synthetase: acsA, HW560_24950.
* Acetaldehyde <=> Acetate. Acetaldehyde + NAD+ + H2O <=> Acetate + NADH + H+ (R00710, EC 1.2.1.3). Catalysed by aldehyde dehydrogenase (NAD+): HW560_18890, HW560_22475.
* alpha-D-Ribose 1,2-cyclic phosphate 5-phosphate <=> D-Ribose 1,5-bisphosphate. alpha-D-Ribose 1,2-cyclic phosphate 5-phosphate + H2O <=> D-Ribose 1,5-bisphosphate (R10205, EC 3.1.4.55). Catalysed by phosphoribosyl 1,2-cyclic phosphate phosphodiesterase: HW560_31175.
* Pyruvate <=> Acetyl-CoA. Pyruvate + CoA + NAD+ <=> Acetyl-CoA + CO2 + NADH + H+ (R00209, EC 1.2.1.104). Catalysed by pyruvate dehydrogenase E1 component subunit alpha: pdhA (HW560_19100); pyruvate dehydrogenase E1 component subunit beta: HW560_19105; dihydrolipoyl dehydrogenase: lpdA; pyruvate dehydrogenase E2 component (dihydrolipoyllysine-residue acetyltransferase): HW560_19110.
* Pyruvate <=> Acetyl-CoA. Acetyl-CoA + Formate <=> CoA + Pyruvate (R00212, EC 2.3.1.54). Catalysed by formate C-acetyltransferase: pflB (HW560_16710).
* Pyruvate <=> (S)-Lactate. (S)-Lactate + NAD+ <=> Pyruvate + NADH + H+ (R00703, EC 1.1.1.27). Catalysed by L-lactate dehydrogenase: HW560_02880, HW560_22955.
* Pyruvate <=> L-Cysteine. L-Cysteine + H2O <=> Hydrogen sulfide + Pyruvate + Ammonia (R00782, EC 4.4.1.13). Catalysed by cysteine-S-conjugate beta-lyase: HW560_29145; cysteine-S-conjugate beta-lyase: HW560_15835, HW560_32720.
* L-Cystine <=> Thiocysteine. L-Cystine + H2O <=> Pyruvate + Ammonia + Thiocysteine (R02408, EC 4.4.1.13). Catalysed by cysteine-S-conjugate beta-lyase: HW560_29145; cysteine-S-conjugate beta-lyase: HW560_15835, HW560_32720.
* D-Alanine <=> D-Alanyl-D-alanine. ATP + 2 D-Alanine <=> ADP + Orthophosphate + D-Alanyl-D-alanine (R01150, EC 6.3.2.4). Catalysed by D-alanine-D-alanine ligase: HW560_01915, HW560_06490.
* Pyruvate <=> Mercaptopyruvate. Mercaptopyruvate + Thioredoxin <=> Hydrogen sulfide + Pyruvate + Thioredoxin disulfide (R03105, EC 2.8.1.2). Catalysed by thiosulfate/3-mercaptopyruvate sulfurtransferase: HW560_14275.
* L-Cysteine <=> D-Cysteine (R00903, EC 5.1.1.10). Catalysed by amino-acid racemase: HW560_00705.
* Pyruvate <=> Acetate. Pyruvate + Ubiquinone + H2O <=> Acetate + Ubiquinol + CO2 (R03145, EC 1.2.5.1). Catalysed by pyruvate dehydrogenase (quinone): poxB (HW560_22430).
* L-Cysteine + [Enzyme]-cysteine <=> [Enzyme]-S-sulfanylcysteine. [Enzyme]-cysteine + L-Cysteine <=> [Enzyme]-S-sulfanylcysteine + L-Alanine (R07460, EC 2.8.1.7). Catalysed by cysteine desulfurase: HW560_12560, HW560_15115.
* Taurine <=> Sulfoacetaldehyde. Taurine + Pyruvate <=> Sulfoacetaldehyde + L-Alanine (R05652, EC 2.6.1.77). Catalysed by taurine-pyruvate aminotransferase: HW560_08260.
* Phosphoenolpyruvate <=> Pyruvate. Nucleoside triphosphate + Pyruvate <=> NDP + Phosphoenolpyruvate (R02320, EC 2.7.1.40). Catalysed by pyruvate kinase: pyk.
* Oxaloacetate <=> L-Aspartate. L-Aspartate + H2O + Oxygen <=> Oxaloacetate + Ammonia + Hydrogen peroxide (R00357, EC 1.4.3.16). Catalysed by L-aspartate oxidase: nadB.
* L-Threonine O-3-phosphate <=> D-1-Aminopropan-2-ol O-phosphate. L-Threonine O-3-phosphate <=> D-1-Aminopropan-2-ol O-phosphate + CO2 (R06530, EC 4.1.1.81). Catalysed by threonine-phosphate decarboxylase: HW560_31110.
* 2-Oxoglutarate <=> Succinyl-CoA. 2-Oxoglutarate + CoA + NAD+ <=> Succinyl-CoA + CO2 + NADH + H+ (R08549, EC 1.2.1.105). Catalysed by 2-oxoglutarate dehydrogenase E1 component: HW560_29500; dihydrolipoyl dehydrogenase: lpdA; 2-oxoglutarate dehydrogenase E2 component (dihydrolipoamide succinyltransferase): odhB.
* D-Glutamate <=> D-Glutamine. D-Glutamine + H2O <=> D-Glutamate + Ammonia (R01579, EC 3.5.1.2). Catalysed by glutaminase: glsA; phosphoribosylformylglycinamidine synthase subunit PurQ / glutaminase: purQ.
* L-Glutamine <=> D-Glutamine (R00579, EC 5.1.1.10). Catalysed by amino-acid racemase: HW560_00705.
* 5'-Methylthioadenosine <=> 5'-S-Methyl-5'-thioinosine. 5'-Methylthioadenosine + H2O <=> 5'-S-Methyl-5'-thioinosine + Ammonia (R09660, EC 3.5.4.31). Catalysed by 5-methylthioadenosine/S-adenosylhomocysteine deaminase: HW560_17650, HW560_22750, HW560_25090.
* 2-Hydroxy-6-oxoocta-2,4,7-trienoate <=> 3-Vinylcatechol. 3-Vinylcatechol + Oxygen <=> 2-Hydroxy-6-oxoocta-2,4,7-trienoate (R05404, EC 1.13.11.2). Catalysed by catechol 2,3-dioxygenase: HW560_31810.
* (S)-Methylmalonate semialdehyde <=> Propanoyl-CoA. (S)-Methylmalonate semialdehyde + CoA + NAD+ <=> Propanoyl-CoA + CO2 + NADH + H+ (R00935, EC 1.2.1.27). Catalysed by malonate-semialdehyde dehydrogenase (acetylating) / methylmalonate-semialdehyde dehydrogenase: HW560_03900.
* (S)-Methylmalonate semialdehyde <=> Methylmalonate. (S)-Methylmalonate semialdehyde + NAD+ + H2O <=> Methylmalonate + NADH + H+ (R03869, EC 1.2.1.3). Catalysed by aldehyde dehydrogenase (NAD+): HW560_18890, HW560_22475.
* 2-Methylpropanoyl-CoA <=> [Dihydrolipoyllysine-residue (2-methylpropanoyl)transferase] S-(2-methylpropanoyl)dihydrolipoyllysine. 2-Methylpropanoyl-CoA + Enzyme N6-(dihydrolipoyl)lysine <=> CoA + [Dihydrolipoyllysine-residue (2-methylpropanoyl)transferase] S-(2-methylpropanoyl)dihydrolipoyllysine (R02662, EC 2.3.1.168). Catalysed by 2-oxoisovalerate dehydrogenase E2 component (dihydrolipoyl transacylase): HW560_17055.
* 2-Phenylacetamide <=> Phenylacetic acid. 2-Phenylacetamide + H2O <=> Phenylacetic acid + Ammonia (R02540, EC 3.5.1.4). Catalysed by amidase: HW560_01670, HW560_21640, HW560_23020, HW560_25970.
* 4-Hydroxyphenylacetate <=> 3,4-Dihydroxyphenylacetate. 4-Hydroxyphenylacetate + Oxygen + NADH + H+ <=> 3,4-Dihydroxyphenylacetate + NAD+ + H2O (R02698, EC 1.14.14.9). Catalysed by 4-hydroxyphenylacetate 3-monooxygenase: HW560_17915; anthranilate 3-monooxygenase (FAD) / 4-hydroxyphenylacetate 3-monooxygenase: HW560_24985; FAD reductase [NAD(P)H]: HW560_23515.
* Mandelonitrile <=> Prunasin. Prunasin + H2O <=> Mandelonitrile + D-Glucose (R02558, EC 3.2.1.21). Catalysed by beta-glucosidase: HW560_04210, HW560_04265, HW560_07800, HW560_11195, HW560_20785, HW560_21725, HW560_21940, HW560_21950, HW560_21980, HW560_22030, HW560_22110, HW560_27470, bglX (HW560_28995); beta-glucosidase: HW560_10130.
* Prunasin <=> Amygdalin. Prunasin + D-Glucose <=> Amygdalin + H2O (R02985, EC 3.2.1.21). Catalysed by beta-glucosidase: HW560_04210, HW560_04265, HW560_07800, HW560_11195, HW560_20785, HW560_21725, HW560_21940, HW560_21950, HW560_21980, HW560_22030, HW560_22110, HW560_27470, bglX; beta-glucosidase: HW560_10130.
* Isoquercitrin <=> Rutin. Rutin + H2O <=> Isoquercitrin + beta-L-Rhamnose (R13063, EC 3.2.1.40). Catalysed by alpha-L-rhamnosidase: HW560_08020, HW560_18200, HW560_21735, HW560_22025, HW560_22050.
* Quercetin <=> Isoquercitrin. Isoquercitrin + H2O <=> Quercetin + beta-D-Glucose (R13065, EC 3.2.1.21). Catalysed by beta-glucosidase: HW560_04210, HW560_04265, HW560_07800, HW560_11195, HW560_20785, HW560_21725, HW560_21940, HW560_21950, HW560_21980, HW560_22030, HW560_22110, HW560_27470, bglX; beta-glucosidase: HW560_10130.
* 4-Hydroxy-3-methoxy-benzaldehyde <=> Vanillate. 4-Hydroxy-3-methoxy-benzaldehyde + NAD+ + H2O <=> Vanillate + NADH + H+ (R05699, EC 1.2.1.67). Catalysed by vanillin dehydrogenase: HW560_26405.
* Itaconate <=> Itaconyl-CoA. ATP + Itaconate + CoA <=> ADP + Orthophosphate + Itaconyl-CoA (R02404, EC 6.2.1.5). Catalysed by succinyl-CoA synthetase alpha subunit: sucD; succinyl-CoA synthetase beta subunit: sucC.
* Glycerone phosphate <=> Methylglyoxal. Glycerone phosphate <=> Methylglyoxal + Orthophosphate (R01016, EC 4.2.3.3). Catalysed by methylglyoxal synthase: mgsA (HW560_17595).
* 2-Deoxy-5-keto-D-gluconic acid 6-phosphate <=> 2-Deoxy-5-keto-D-gluconic acid. 2-Deoxy-5-keto-D-gluconic acid + ATP <=> 2-Deoxy-5-keto-D-gluconic acid 6-phosphate + ADP (R05661, EC 2.7.1.92). Catalysed by 5-dehydro-2-deoxygluconokinase: iolC (HW560_03905).
* GTP <=> Guanosine 3'-diphosphate 5'-triphosphate. ATP + GTP <=> AMP + Guanosine 3'-diphosphate 5'-triphosphate (R00429, EC 2.7.6.5). Catalysed by GTP diphosphokinase / guanosine-3',5'-bis(diphosphate) 3'-diphosphatase: HW560_12425; GTP pyrophosphokinase: HW560_25315, HW560_27905.
* Guanosine 3'-diphosphate 5'-triphosphate <=> Guanosine 3',5'-bis(diphosphate). Guanosine 3'-diphosphate 5'-triphosphate + H2O <=> Guanosine 3',5'-bis(diphosphate) + Orthophosphate (R03409, EC 3.6.1.11, 3.6.1.40). Catalysed by exopolyphosphatase / guanosine-5'-triphosphate,3'-diphosphate pyrophosphatase: HW560_11100.
* Guanosine 3',5'-bis(diphosphate) <=> GDP. Guanosine 3',5'-bis(diphosphate) + H2O <=> GDP + Diphosphate (R00336, EC 3.1.7.2). Catalysed by GTP diphosphokinase / guanosine-3',5'-bis(diphosphate) 3'-diphosphatase: HW560_12425.
* GDP <=> GTP. GTP + Pyruvate <=> GDP + Phosphoenolpyruvate (R00430, EC 2.7.1.40). Catalysed by pyruvate kinase: pyk.
* Guanine <=> GMP. GMP + Diphosphate <=> Guanine + 5-Phospho-alpha-D-ribose 1-diphosphate (R01229, EC 2.4.2.22, 2.4.2.8). Catalysed by hypoxanthine phosphoribosyltransferase: hpt (HW560_05085); xanthine phosphoribosyltransferase: HW560_02450, HW560_27855.
* Xanthine <=> Xanthosine 5'-phosphate. Xanthosine 5'-phosphate + Diphosphate <=> Xanthine + 5-Phospho-alpha-D-ribose 1-diphosphate (R02142, EC 2.4.2.22, 2.4.2.8). Catalysed by hypoxanthine phosphoribosyltransferase: hpt; xanthine phosphoribosyltransferase: HW560_02450, HW560_27855.
* Xanthosine 5'-phosphate <=> Xanthosine. Xanthosine 5'-phosphate + H2O <=> Xanthosine + Orthophosphate (R02719, EC 3.1.3.5). Catalysed by 5'-nucleotidase: HW560_05820; 5'-nucleotidase / UDP-sugar diphosphatase: HW560_32205.
* Xanthosine <=> Xanthine. Xanthosine + Orthophosphate <=> Xanthine + alpha-D-Ribose 1-phosphate (R02297, EC 2.4.2.1). Catalysed by purine-nucleoside phosphorylase: HW560_13190, HW560_17110; purine-nucleoside phosphorylase: deoD; purine/pyrimidine-nucleoside phosphorylase: HW560_31250.
* dGTP <=> dGMP. dGTP + H2O <=> dGMP + Diphosphate (R01855, EC 3.6.1.-). Catalysed by XTP/dITP diphosphohydrolase: HW560_11965.
* dGTP <=> Deoxyguanosine. dGTP + H2O <=> Deoxyguanosine + Triphosphate (R01856, EC 3.1.5.1). Catalysed by dGTPase: dgt (HW560_32035).
* Deoxyguanosine <=> dGMP. ATP + Deoxyguanosine <=> ADP + dGMP (R01967, EC 2.7.1.113). Catalysed by deoxyguanosine kinase: HW560_00780.
* Deoxyguanosine <=> dGMP. dGMP + H2O <=> Deoxyguanosine + Orthophosphate (R01968, EC 3.1.3.5). Catalysed by 5'-nucleotidase: HW560_05820; 5'-nucleotidase / UDP-sugar diphosphatase: HW560_32205.
* Deoxyguanosine <=> Guanine. Deoxyguanosine + Orthophosphate <=> Guanine + 2-Deoxy-D-ribose 1-phosphate (R01969, EC 2.4.2.1). Catalysed by purine-nucleoside phosphorylase: HW560_13190, HW560_17110; purine-nucleoside phosphorylase: deoD.
* GTP <=> dGTP. GTP + Formate <=> dGTP + CO2 + H2O (R11633, EC 1.1.98.6). Catalysed by ribonucleoside-triphosphate reductase (formate): HW560_07820.
* Dihydrofolate <=> Folate. Dihydrofolate + NAD+ <=> Folate + NADH + H+ (R02235, EC 1.5.1.3). Catalysed by dihydrofolate reductase: HW560_19125.
* Folate <=> Tetrahydrofolate. Tetrahydrofolate + 2 NAD+ <=> Folate + 2 NADH + 2 H+ (R00937, EC 1.5.1.3). Catalysed by dihydrofolate reductase: HW560_19125.
* Tetrahydrofolate <=> 10-Formyltetrahydrofolate. 10-Formyltetrahydrofolate + H2O <=> Formate + Tetrahydrofolate (R00944, EC 3.5.1.10). Catalysed by formyltetrahydrofolate deformylase: purU (HW560_31265).
* Folinic acid <=> 5,10-Methenyltetrahydrofolate. ATP + Folinic acid + H+ <=> ADP + Orthophosphate + 5,10-Methenyltetrahydrofolate (R02301, EC 6.3.3.2). Catalysed by 5-formyltetrahydrofolate cyclo-ligase: HW560_31760.
* Tetrahydrofolate <=> 10-Formyltetrahydrofolate. L-Methionyl-tRNA + 10-Formyltetrahydrofolate <=> Tetrahydrofolate + N-Formylmethionyl-tRNA (R03940, EC 2.1.2.9). Catalysed by methionyl-tRNA formyltransferase: HW560_16255.
* Tetrahydrofolate <=> 5,10-Methenyltetrahydrofolate. 5'-Phosphoribosylglycinamide + 5,10-Methenyltetrahydrofolate + H2O <=> 5'-Phosphoribosyl-N-formylglycinamide + Tetrahydrofolate (R04326, EC 2.1.2.2). Catalysed by phosphoribosylglycinamide formyltransferase 1: purN.
* Folate <=> Tetrahydrofolate. Tetrahydrofolate + 2 NADP+ <=> Folate + 2 NADPH + 2 H+ (R00940, EC 1.5.1.3). Catalysed by dihydrofolate reductase: HW560_19125.
* Dihydrofolate <=> Folate. Dihydrofolate + NADP+ <=> Folate + NADPH + H+ (R02236, EC 1.5.1.3). Catalysed by dihydrofolate reductase: HW560_19125.
* L-Methionine <=> Methanethiol. O-Acetyl-L-homoserine + Methanethiol <=> L-Methionine + Acetate (R00651, EC 2.5.1.49). Catalysed by O-acetylhomoserine (thiol)-lyase: HW560_10225.
* Thiosulfate <=> Sulfite. Thiosulfate + Cyanide ion <=> Sulfite + Thiocyanate (R01931, EC 2.8.1.1). Catalysed by thiosulfate/3-mercaptopyruvate sulfurtransferase: HW560_14275.
* P1,P4-Bis(5'-adenosyl)tetraphosphate <=> ADP. P1,P4-Bis(5'-adenosyl)tetraphosphate + H2O <=> 2 ADP (R00125, EC 3.6.1.41). Catalysed by bis(5'-nucleosyl)-tetraphosphatase (symmetrical): yqeK (HW560_14750).
* Adenosine <=> Adenine. Adenosine + Orthophosphate <=> Adenine + alpha-D-Ribose 1-phosphate (R01561, EC 2.4.2.1). Catalysed by purine-nucleoside phosphorylase: HW560_13190, HW560_17110; purine-nucleoside phosphorylase: deoD; purine-nucleoside/S-methyl-5'-thioadenosine phosphorylase / adenosine deaminase: pgeF; purine/pyrimidine-nucleoside phosphorylase: HW560_31250.
* AMP <=> Adenine. AMP + Diphosphate <=> Adenine + 5-Phospho-alpha-D-ribose 1-diphosphate (R00190, EC 2.4.2.7). Catalysed by adenine phosphoribosyltransferase: HW560_12415.
* dATP <=> dADP. dATP + Pyruvate <=> dADP + Phosphoenolpyruvate (R01138, EC 2.7.1.40). Catalysed by pyruvate kinase: pyk.
* dADP <=> dAMP. ATP + dAMP <=> ADP + dADP (R01547, EC 2.7.4.3). Catalysed by adenylate kinase: HW560_09380.
* dAMP <=> Deoxyadenosine. dAMP + H2O <=> Deoxyadenosine + Orthophosphate (R02088, EC 3.1.3.5). Catalysed by 5'-nucleotidase: HW560_05820; 5'-nucleotidase / UDP-sugar diphosphatase: HW560_32205.
* Deoxyadenosine <=> Adenine. Deoxyadenosine + Orthophosphate <=> Adenine + 2-Deoxy-D-ribose 1-phosphate (R02557, EC 2.4.2.1). Catalysed by purine-nucleoside phosphorylase: HW560_13190, HW560_17110; purine-nucleoside phosphorylase: deoD.
* dAMP <=> Deoxyadenosine. ATP + Deoxyadenosine <=> ADP + dAMP (R02089, EC 2.7.1.76). Catalysed by deoxyadenosine/deoxycytidine kinase: HW560_00775.
* ATP <=> dATP. ATP + Formate <=> dATP + CO2 + H2O (R11634, EC 1.1.98.6). Catalysed by ribonucleoside-triphosphate reductase (formate): HW560_07820.
* Methanesulfonic acid <=> Sulfite. Methanesulfonic acid + Reduced FMN + Oxygen <=> FMN + Sulfite + H2O + Formaldehyde (R10206, EC 1.14.14.34, 1.14.14.5). Catalysed by FMN reductase: ssuE (HW560_11425), HW560_21420; alkanesulfonate monooxygenase: ssuD (HW560_14360), HW560_16400.
* L-Methionine <=> L-Methionine S-oxide. L-Methionine + Thioredoxin disulfide + H2O <=> L-Methionine S-oxide + Thioredoxin (R02025, EC 1.8.4.14). Catalysed by L-methionine (R)-S-oxide reductase: HW560_02155.
* Cob(I)yrinate a,c diamide <=> Adenosyl cobyrinate a,c diamide. Cob(I)yrinate a,c diamide + ATP <=> Adenosyl cobyrinate a,c diamide + Triphosphate (R05220, EC 2.5.1.17). Catalysed by cob(I)alamin adenosyltransferase: HW560_29200.
* 1-(5'-Phosphoribosyl)-5-amino-4-imidazolecarboxamide <=> 5-Amino-4-imidazolecarboxyamide. 1-(5'-Phosphoribosyl)-5-amino-4-imidazolecarboxamide + Diphosphate <=> 5-Amino-4-imidazolecarboxyamide + 5-Phospho-alpha-D-ribose 1-diphosphate (R04378, EC 2.4.2.7). Catalysed by adenine phosphoribosyltransferase: HW560_12415.
* Hypoxanthine <=> Adenine. Adenine + H2O <=> Hypoxanthine + Ammonia (R01244, EC 3.5.4.2). Catalysed by adenine deaminase: HW560_07685, HW560_27495.
* Hypoxanthine <=> Deoxyinosine. Deoxyinosine + Orthophosphate <=> Hypoxanthine + 2-Deoxy-D-ribose 1-phosphate (R02748, EC 2.4.2.1). Catalysed by purine-nucleoside phosphorylase: HW560_13190, HW560_17110; purine-nucleoside phosphorylase: deoD.
* IMP <=> Hypoxanthine. IMP + Diphosphate <=> Hypoxanthine + 5-Phospho-alpha-D-ribose 1-diphosphate (R01132, EC 2.4.2.8). Catalysed by hypoxanthine phosphoribosyltransferase: hpt.
* Dimethylallyl diphosphate <=> tRNA containing 6-isopentenyladenosine. Dimethylallyl diphosphate + tRNA adenine <=> Diphosphate + tRNA containing 6-isopentenyladenosine (R01122, EC 2.5.1.75). Catalysed by tRNA dimethylallyltransferase: miaA (HW560_18455).
* 3-Methyl-2-oxobutanoic acid <=> L-Valine. L-Valine + H2O + NAD+ <=> 3-Methyl-2-oxobutanoic acid + Ammonia + NADH + H+ (R01434, EC 1.4.1.9). Catalysed by leucine dehydrogenase: HW560_03415, HW560_06960.
* 3-Methyl-2-oxobutanoic acid <=> [Dihydrolipoyllysine-residue (2-methylpropanoyl)transferase] S-(2-methylpropanoyl)dihydrolipoyllysine. 3-Methyl-2-oxobutanoic acid + Enzyme N6-(lipoyl)lysine <=> [Dihydrolipoyllysine-residue (2-methylpropanoyl)transferase] S-(2-methylpropanoyl)dihydrolipoyllysine + CO2 (R01701, EC 1.2.4.4). Catalysed by 2-oxoisovalerate dehydrogenase E1 component subunit alpha: HW560_17045; 2-oxoisovalerate dehydrogenase E1 component subunit beta: HW560_17050.
* 2-Oxobutanoate <=> Propanoyl-CoA. 2-Oxobutanoate + CoA <=> Propanoyl-CoA + Formate (R06987, EC 2.3.1.54). Catalysed by formate C-acetyltransferase: pflB.
* 2-Oxobutanoate <=> 2-(alpha-Hydroxypropyl)thiamine diphosphate. 2-Oxobutanoate + Thiamin diphosphate <=> 2-(alpha-Hydroxypropyl)thiamine diphosphate + CO2 (R10996, EC 1.2.4.4). Catalysed by 2-oxoisovalerate dehydrogenase E1 component subunit alpha: HW560_17045; 2-oxoisovalerate dehydrogenase E1 component subunit beta: HW560_17050.
* 2-(alpha-Hydroxypropyl)thiamine diphosphate <=> Enzyme N6-(S-propyldihydrolipoyl)lysine. 2-(alpha-Hydroxypropyl)thiamine diphosphate + Enzyme N6-(lipoyl)lysine <=> Enzyme N6-(S-propyldihydrolipoyl)lysine + Thiamin diphosphate (R10997, EC 1.2.4.4). Catalysed by 2-oxoisovalerate dehydrogenase E1 component subunit alpha: HW560_17045; 2-oxoisovalerate dehydrogenase E1 component subunit beta: HW560_17050.
* (S)-3-Methyl-2-oxopentanoic acid <=> L-Isoleucine. L-Isoleucine + NAD+ + H2O <=> (S)-3-Methyl-2-oxopentanoic acid + Ammonia + NADH + H+ (R02196, EC 1.4.1.9). Catalysed by leucine dehydrogenase: HW560_03415, HW560_06960.
* (S)-3-Methyl-2-oxopentanoic acid <=> [Dihydrolipoyllysine-residue (2-methylpropanoyl)transferase] S-(2-methylbutanoyl)dihydrolipoyllysine. (S)-3-Methyl-2-oxopentanoic acid + Enzyme N6-(lipoyl)lysine <=> [Dihydrolipoyllysine-residue (2-methylpropanoyl)transferase] S-(2-methylbutanoyl)dihydrolipoyllysine + CO2 (R04225, EC 1.2.4.4). Catalysed by 2-oxoisovalerate dehydrogenase E1 component subunit alpha: HW560_17045; 2-oxoisovalerate dehydrogenase E1 component subunit beta: HW560_17050.
* (S)-2-Methylbutanoyl-CoA <=> [Dihydrolipoyllysine-residue (2-methylpropanoyl)transferase] S-(2-methylbutanoyl)dihydrolipoyllysine. (S)-2-Methylbutanoyl-CoA + Enzyme N6-(dihydrolipoyl)lysine <=> CoA + [Dihydrolipoyllysine-residue (2-methylpropanoyl)transferase] S-(2-methylbutanoyl)dihydrolipoyllysine (R03174, EC 2.3.1.168). Catalysed by 2-oxoisovalerate dehydrogenase E2 component (dihydrolipoyl transacylase): HW560_17055.
* alpha-D-Glucose <=> D-Fructose (R00878, EC 5.3.1.5). Catalysed by xylose isomerase: xylA (HW560_10265).
* D-Fructose <=> D-Fructose 6-phosphate. ATP + D-Fructose <=> ADP + D-Fructose 6-phosphate (R00760, EC 2.7.1.4). Catalysed by fructokinase: HW560_07645, HW560_29170.
* D-Fructose 1-phosphate <=> Glycerone phosphate. D-Fructose 1-phosphate <=> Glycerone phosphate + D-Glyceraldehyde (R02568, EC 4.1.2.13). Catalysed by fructose-bisphosphate aldolase, class II: fba, HW560_07080.
* D-Fructose 1-phosphate <=> D-Fructose 1,6-bisphosphate. ATP + D-Fructose 1-phosphate <=> ADP + D-Fructose 1,6-bisphosphate (R13203, EC 2.7.1.56). Catalysed by 1-phosphofructokinase: HW560_23305, pfkB (HW560_28390).
* D-Fructose <=> D-Fructose 1-phosphate. Protein N(pi)-phospho-L-histidine + D-Fructose <=> Protein histidine + D-Fructose 1-phosphate (R03232, EC 2.7.1.202). Catalysed by fructose PTS system EIIA component: HW560_07065; fructose PTS system EIIB component: HW560_07070; fructose PTS system EIIBC or EIIC component: HW560_07075, HW560_28385.
* alpha-D-Glucose <=> beta-D-Glucose (R01602, EC 5.1.3.3). Catalysed by aldose 1-epimerase: HW560_10875, HW560_22800, HW560_23790.
* beta-D-Glucose <=> beta-D-Glucose 6-phosphate. ATP + beta-D-Glucose <=> ADP + beta-D-Glucose 6-phosphate (R01600, EC 2.7.1.2). Catalysed by glucokinase: HW560_04535, HW560_14415.
* alpha-D-Glucose <=> Dextrin. Dextrin + H2O <=> D-Glucose + Dextrin (R01791, EC 3.2.1.10). Catalysed by oligo-1,6-glucosidase: HW560_10195, HW560_25385.
* alpha-D-Glucose 6-phosphate <=> alpha-D-Glucose. Protein N(pi)-phospho-L-histidine + D-Glucose <=> Protein histidine + alpha-D-Glucose 6-phosphate (R02738, EC 2.7.1.199). Catalysed by glucose PTS system EIICBA or EIICB component: HW560_12730, HW560_16050.
* CTP <=> CMP. CTP + H2O <=> CMP + Diphosphate (R00515, EC 3.6.1.-). Catalysed by nucleoside triphosphate pyrophosphatase: maf (HW560_12165).
* CMP <=> Cytidine. CMP + H2O <=> Cytidine + Orthophosphate (R00511, EC 3.1.3.5). Catalysed by 5'-nucleotidase: HW560_05820; 5'-nucleotidase / UDP-sugar diphosphatase: HW560_32205.
* Cytidine <=> Uridine. Cytidine + H2O <=> Uridine + Ammonia (R01878, EC 3.5.4.5). Catalysed by cytidine deaminase: HW560_15015, HW560_28210.
* Uracil <=> Cytosine. Cytosine + H2O <=> Uracil + Ammonia (R00974, EC 3.5.4.1). Catalysed by cytosine/creatinine deaminase: HW560_19920, HW560_21140, HW560_21675.
* Cytidine <=> Cytosine. Cytidine + Orthophosphate <=> Cytosine + alpha-D-Ribose 1-phosphate (R02296, EC 2.4.2.2). Catalysed by pyrimidine-nucleoside phosphorylase: HW560_22555; purine/pyrimidine-nucleoside phosphorylase: HW560_31250.
* CMP <=> Cytidine. ATP + Cytidine <=> ADP + CMP (R00513, EC 2.7.1.48). Catalysed by uridine kinase: udk (HW560_04110).
* CMP <=> Cytidine. UTP + Cytidine <=> UDP + CMP (R00516). Catalysed by uridine kinase: udk.
* CMP <=> Cytidine. GTP + Cytidine <=> GDP + CMP (R00517, EC 2.7.1.48). Catalysed by uridine kinase: udk.
* CMP <=> Cytidine. dATP + Cytidine <=> dADP + CMP (R01548). Catalysed by uridine kinase: udk.
* CMP <=> Cytidine. dGTP + Cytidine <=> dGDP + CMP (R02091). Catalysed by uridine kinase: udk.
* CMP <=> Cytidine. dCTP + Cytidine <=> dCDP + CMP (R02371). Catalysed by uridine kinase: udk.
* CMP <=> Cytidine. dUTP + Cytidine <=> dUDP + CMP (R02372). Catalysed by uridine kinase: udk.
* CDP <=> CMP. ATP + CMP <=> ADP + CDP (R00512, EC 2.7.4.25). Catalysed by CMP/dCMP kinase: HW560_17325.
* dUDP <=> dUMP. ATP + dUMP <=> ADP + dUDP (R02098, EC 2.7.4.9). Catalysed by dTMP kinase: HW560_05290.
* dUMP <=> dCMP. dCMP + H2O <=> dUMP + Ammonia (R01663, EC 3.5.4.12). Catalysed by dCMP deaminase: HW560_14790.
* dUTP <=> UTP. UTP + Formate <=> dUTP + CO2 + H2O (R11635, EC 1.1.98.6). Catalysed by ribonucleoside-triphosphate reductase (formate): HW560_07820.
* CTP <=> dCTP. CTP + Formate <=> dCTP + CO2 + H2O (R11636, EC 1.1.98.6). Catalysed by ribonucleoside-triphosphate reductase (formate): HW560_07820.
* L-Serine <=> D-Serine (R00589, EC 5.1.1.10). Catalysed by amino-acid racemase: HW560_00705.
* L-Serine <=> Dehydroalanine. L-Serine <=> Dehydroalanine + H2O (R00590, EC 4.3.1.17). Catalysed by L-serine dehydratase: sdaAA, sdaAB.
* L-Serine <=> 5,10-Methylenetetrahydromethanopterin. L-Serine + 5,6,7,8-Tetrahydromethanopterin <=> 5,10-Methylenetetrahydromethanopterin + Glycine + H2O (R09099, EC 2.1.2.1). Catalysed by glycine hydroxymethyltransferase: HW560_08485.
* Chitin <=> N-Acetyl-D-glucosamine. Chitin + H2O <=> N-Acetyl-D-glucosamine + Chitin (R01206, EC 3.2.1.14). Catalysed by chitinase: HW560_06625, HW560_08450, HW560_32345.
* Chitin <=> Chitobiose. Chitin + H2O <=> Chitobiose + Chitin (R02334, EC 3.2.1.14). Catalysed by chitinase: HW560_06625, HW560_08450, HW560_32345.
* Chitobiose <=> N-Acetyl-D-glucosamine. Chitobiose + H2O <=> 2 N-Acetyl-D-glucosamine (R00022, EC 3.2.1.52). Catalysed by beta-N-acetylhexosaminidase: nagZ (HW560_03535), nagZ (HW560_14195), nagZ (HW560_16745), HW560_19860, HW560_21110, nagZ (HW560_25010).
* Uroporphyrinogen I <=> Coproporphyrinogen I. Uroporphyrinogen I <=> Coproporphyrinogen I + 4 CO2 (R04972, EC 4.1.1.37). Catalysed by uroporphyrinogen decarboxylase: hemE.
* Heme <=> Heme O. Heme + H2O + trans,trans-Farnesyl diphosphate <=> Heme O + Diphosphate (R07411, EC 2.5.1.141). Catalysed by heme o synthase: cyoE (HW560_10900), HW560_24525, cyoE (HW560_25845).
* Heme O <=> Heme A. Heme O + H2O + 2 Acceptor <=> Heme A + 2 Reduced acceptor (R07412, EC 1.17.99.9). Catalysed by heme a synthase: HW560_11015.
* Hydroxyproline <=> L-1-Pyrroline-3-hydroxy-5-carboxylate. Hydroxyproline + NAD+ <=> L-1-Pyrroline-3-hydroxy-5-carboxylate + NADH + H+ (R03291, EC 1.5.1.2). Catalysed by pyrroline-5-carboxylate reductase: proC.
* Hydroxyproline <=> L-1-Pyrroline-3-hydroxy-5-carboxylate. Hydroxyproline + NADP+ <=> L-1-Pyrroline-3-hydroxy-5-carboxylate + NADPH + H+ (R03293, EC 1.5.1.2). Catalysed by pyrroline-5-carboxylate reductase: proC.
* alpha-D-Ribose 1-phosphate <=> D-Ribose 5-phosphate (R01057, EC 5.4.2.2, 5.4.2.7). Catalysed by phosphoglucomutase: HW560_08600; phosphopentomutase: deoB (HW560_22565).
* UMP <=> UTP. UTP + H2O <=> UMP + Diphosphate (R00662, EC 3.6.1.-). Catalysed by nucleoside triphosphate pyrophosphatase: maf.
* UMP <=> Uridine. UMP + H2O <=> Uridine + Orthophosphate (R00963, EC 3.1.3.5). Catalysed by 5'-nucleotidase: HW560_05820; 5'-nucleotidase / UDP-sugar diphosphatase: HW560_32205.
* UMP <=> Uracil. UMP + Diphosphate <=> Uracil + 5-Phospho-alpha-D-ribose 1-diphosphate (R00966, EC 2.4.2.9). Catalysed by uracil phosphoribosyltransferase: upp (HW560_08490); pyrimidine operon attenuation protein / uracil phosphoribosyltransferase: pyrR (HW560_15420).
* UMP <=> Uridine. UTP + Uridine <=> UDP + UMP (R00967). Catalysed by uridine kinase: udk.
* UMP <=> Uridine. GTP + Uridine <=> GDP + UMP (R00968, EC 2.7.1.48). Catalysed by uridine kinase: udk.
* UMP <=> Uridine. ITP + Uridine <=> IDP + UMP (R00970). Catalysed by uridine kinase: udk.
* UMP <=> Uridine. dGTP + Uridine <=> dGDP + UMP (R01880). Catalysed by uridine kinase: udk.
* UMP <=> Uridine. dTTP + Uridine <=> dTDP + UMP (R02097). Catalysed by uridine kinase: udk.
* UMP <=> Uridine. dCTP + Uridine <=> dCDP + UMP (R02327). Catalysed by uridine kinase: udk.
* UMP <=> Uridine. dUTP + Uridine <=> dUDP + UMP (R02332). Catalysed by uridine kinase: udk.
